A KEGG organism pathway
Organism: Chrysemys picta (western painted turtle) (Eukaryotes > Animals > Reptiles > Testudines) (part 8 of 14)
Genes are placed on KEGG's reference pathway by orthology. The organism may not use every step.

## Further reactions
  Propanoyl-CoA <=> (S)-Methylmalonyl-CoA. (S)-Methylmalonyl-CoA <=> Propanoyl-CoA + CO2 (R00923, EC 4.1.1.-). Catalysed by ethylmalonyl-CoA/methylmalonyl-CoA decarboxylase: ECHDC1 (101939758).
  Methylmalonate <=> (R)-Methylmalonyl-CoA. Methylmalonate + CoA + ATP <=> (R)-Methylmalonyl-CoA + AMP + Diphosphate (R03383, EC 6.2.1.-). Catalysed by malonyl-CoA/methylmalonyl-CoA synthetase: ACSF3 (101938726).
  Propanoyl-CoA <=> 2-Methylacetoacetyl-CoA. Propanoyl-CoA + Acetyl-CoA <=> CoA + 2-Methylacetoacetyl-CoA (R00927, EC 2.3.1.16). Catalysed by acetyl-CoA acyltransferase 2: ACAA2; acetyl-CoA acyltransferase: HADHB; acetyl-CoA acyltransferase 1: ACAA1.
  Propanoyl-CoA <=> Enzyme N6-(S-propyldihydrolipoyl)lysine. Propanoyl-CoA + Enzyme N6-(dihydrolipoyl)lysine <=> CoA + Enzyme N6-(S-propyldihydrolipoyl)lysine (R10998, EC 2.3.1.168). Catalysed by 2-oxoisovalerate dehydrogenase E2 component (dihydrolipoyl transacylase): DBT.
  2,5-Dichloro-4-oxohex-2-enedioate <=> 2,5-Dichloro-carboxymethylenebut-2-en-4-olide. 2,5-Dichloro-carboxymethylenebut-2-en-4-olide + H2O <=> 2,5-Dichloro-4-oxohex-2-enedioate (R06835, EC 3.1.1.45). Catalysed by carboxymethylenebutenolidase: 101948806.
  L-Glutamate <=> L-Glutamine. L-Glutamine + H2O <=> L-Glutamate + Ammonia (R00256, EC 3.5.1.2, 6.3.5.5). Catalysed by glutaminase: GLS (101931160); carbamoyl-phosphate synthase / aspartate carbamoyltransferase / dihydroorotase: CAD.
  2-Oxoglutaramate <=> 2-Oxoglutarate. 2-Oxoglutaramate + H2O <=> 2-Oxoglutarate + Ammonia (R00269, EC 3.5.1.3). Catalysed by omega-amidase: NIT2 (101936953).
  L-Glutamate <=> (S)-1-Pyrroline-5-carboxylate. (S)-1-Pyrroline-5-carboxylate + NAD+ + 2 H2O <=> L-Glutamate + NADH + H+ (R00707, EC 1.2.1.88). Catalysed by 1-pyrroline-5-carboxylate dehydrogenase: ALDH4A1.
  2-Oxoglutarate <=> L-Glutamate. L-Glutamate + NAD+ + H2O <=> 2-Oxoglutarate + Ammonia + NADH + H+ (R00243, EC 1.4.1.3). Catalysed by glutamate dehydrogenase (NAD(P)+): 101932468, GLUD1.
  Glycine + 2-Oxoglutarate <=> Glyoxylate + L-Glutamate. Glycine + H2O + Oxygen <=> Glyoxylate + Ammonia + Hydrogen peroxide (R00366, EC 1.4.3.3). Catalysed by D-amino-acid oxidase: DAO (101943950).
  Glyoxylate <=> Glycolate. Glycolate + NADP+ <=> Glyoxylate + NADPH + H+ (R00465, EC 1.1.1.79). Catalysed by glyoxylate/hydroxypyruvate reductase: GRHPR, 101940973.
  Glyoxylate <=> (4R)-4-Hydroxy-2-oxoglutarate. (4R)-4-Hydroxy-2-oxoglutarate <=> Pyruvate + Glyoxylate (R00471, EC 4.1.3.16). Catalysed by 4-hydroxy-2-oxoglutarate aldolase: HOGA1 (103307603).
  (4R)-4-Hydroxy-2-oxoglutarate <=> L-erythro-4-Hydroxyglutamate. L-erythro-4-Hydroxyglutamate + 2-Oxoglutarate <=> (4R)-4-Hydroxy-2-oxoglutarate + L-Glutamate (R05052, EC 2.6.1.1). Catalysed by aspartate aminotransferase, cytoplasmic: GOT1L1, GOT1; aspartate aminotransferase, mitochondrial: GOT2.
  L-erythro-4-Hydroxyglutamate <=> L-1-Pyrroline-3-hydroxy-5-carboxylate. L-1-Pyrroline-3-hydroxy-5-carboxylate + NAD+ + 2 H2O <=> L-erythro-4-Hydroxyglutamate + NADH + H+ (R04444, EC 1.2.1.88). Catalysed by 1-pyrroline-5-carboxylate dehydrogenase: ALDH4A1.
  L-erythro-4-Hydroxyglutamate <=> L-1-Pyrroline-3-hydroxy-5-carboxylate. L-1-Pyrroline-3-hydroxy-5-carboxylate + NADP+ + 2 H2O <=> L-erythro-4-Hydroxyglutamate + NADPH + H+ (R04445, EC 1.2.1.88). Catalysed by 1-pyrroline-5-carboxylate dehydrogenase: ALDH4A1.
  L-erythro-4-Hydroxyglutamate <=> L-4-Hydroxyglutamate semialdehyde. L-erythro-4-Hydroxyglutamate + NADH + H+ <=> L-4-Hydroxyglutamate semialdehyde + NAD+ + H2O (R05051, EC 1.2.1.88). Catalysed by 1-pyrroline-5-carboxylate dehydrogenase: ALDH4A1.
  L-Serine + Glyoxylate <=> Glycine + Hydroxypyruvate. L-Serine + Pyruvate <=> Hydroxypyruvate + L-Alanine (R00585, EC 2.6.1.51). Catalysed by alanine-glyoxylate transaminase / serine-glyoxylate transaminase / serine-pyruvate transaminase: AGXT.
  Pyridoxine <=> Pyridoxine phosphate. ATP + Pyridoxine <=> ADP + Pyridoxine phosphate (R01909, EC 2.7.1.35). Catalysed by pyridoxine kinase: PDXK (101936495).
  Pyridoxine <=> Pyridoxine phosphate. Pyridoxine + Orthophosphate <=> Pyridoxine phosphate + H2O (R01911, EC 3.1.3.74). Catalysed by pyridoxal phosphate phosphatase PHOSPHO2: PHOSPHO2 (101950761).
  Hydroxypyruvate <=> 2-Hydroxy-3-oxopropanoate (R01394, EC 5.3.1.22). Catalysed by hydroxypyruvate isomerase: HYI (101934834).
  Glycine <=> L-2-Amino-3-oxobutanoic acid. Acetyl-CoA + Glycine <=> CoA + L-2-Amino-3-oxobutanoic acid (R00371, EC 2.3.1.29). Catalysed by glycine C-acetyltransferase: GCAT (101937937).
  Glycine <=> L-Threonine. L-Threonine <=> Glycine + Acetaldehyde (R00751, EC 4.1.2.48). Catalysed by threonine aldolase: 101954128.
  L-Threonine <=> L-2-Amino-3-oxobutanoic acid. L-Threonine + NAD+ <=> L-2-Amino-3-oxobutanoic acid + NADH + H+ (R01465, EC 1.1.1.103). Catalysed by threonine 3-dehydrogenase: 101940185.
  L-Aspartate <=> N-Acetyl-L-aspartate. Acetyl-CoA + L-Aspartate <=> CoA + N-Acetyl-L-aspartate (R00487, EC 2.3.1.17). Catalysed by aspartate N-acetyltransferase: ASPNAT (101954085).
  L-Aspartate <=> N-Acetyl-L-aspartate. N-Acetyl-L-aspartate + H2O <=> Acetate + L-Aspartate (R00488, EC 3.5.1.15). Catalysed by aspartoacylase: ASPA (101942834).
  D-Aspartate <=> Oxaloacetate. D-Aspartate + H2O + Oxygen <=> Oxaloacetate + Ammonia + Hydrogen peroxide (R00359, EC 1.4.3.1). Catalysed by D-aspartate oxidase: DDO (101933580).
  Acetate <=> Acetyl-CoA. Acetyl-CoA + H2O <=> CoA + Acetate (R00227, EC 3.1.2.1). Catalysed by acetyl-CoA hydrolase: ACOT12 (101931735).
  Acetate <=> Acetyl adenylate. ATP + Acetate <=> Diphosphate + Acetyl adenylate (R00316, EC 6.2.1.1). Catalysed by acetyl-CoA synthetase: ACSS2, ACSS1, 101953820.
  Acetyl adenylate <=> Acetyl-CoA. Acetyl adenylate + CoA <=> AMP + Acetyl-CoA (R00236, EC 6.2.1.1). Catalysed by acetyl-CoA synthetase: ACSS2, ACSS1, 101953820.
  Acetaldehyde <=> Acetate. Acetaldehyde + NAD+ + H2O <=> Acetate + NADH + H+ (R00710, EC 1.2.1.3). Catalysed by aldehyde dehydrogenase (NAD+): ALDH3A2, ALDH16A1, ALDH2; aldehyde dehydrogenase family 9 member A1: ALDH9A1; aldehyde dehydrogenase family 7 member A1: ALDH7A1.
  Pyruvate <=> (R)-Lactate. (R)-Lactate + 2 Ferricytochrome c <=> Pyruvate + 2 Ferrocytochrome c + 2 H+ (R00197, EC 1.1.2.4). Catalysed by D-lactate dehydrogenase (cytochrome): LDHD (101951904).
  Acetyl phosphate <=> Acetate. Acetyl phosphate + H2O <=> Acetate + Orthophosphate (R00317, EC 3.6.1.7). Catalysed by acylphosphatase: 101932476, ACYP1 (101936374), ACYP2 (101939401).
  Pyruvate <=> Acetyl-CoA. Pyruvate + CoA + NAD+ <=> Acetyl-CoA + CO2 + NADH + H+ (R00209, EC 1.2.1.104). Catalysed by pyruvate dehydrogenase E1 component subunit alpha: PDHA1 (101941239); pyruvate dehydrogenase E1 component subunit beta: PDHB (101952237); dihydrolipoyl dehydrogenase: DLD; pyruvate dehydrogenase E2 component (dihydrolipoyllysine-residue acetyltransferase): DLAT (101941556).
  Pyruvate <=> (S)-Lactate. (S)-Lactate + NAD+ <=> Pyruvate + NADH + H+ (R00703, EC 1.1.1.27). Catalysed by L-lactate dehydrogenase: LDHB (101938467), 101953234.
  Pyruvate <=> L-Cysteine. L-Cysteine + H2O <=> Hydrogen sulfide + Pyruvate + Ammonia (R00782, EC 4.4.1.1, 4.4.1.13). Catalysed by kynurenine---oxoglutarate transaminase / cysteine-S-conjugate beta-lyase / glutamine---phenylpyruvate transaminase: KYAT3, KYAT1; cystathionine gamma-lyase: CTH.
  L-Cystine <=> Thiocysteine. L-Cystine + H2O <=> Pyruvate + Ammonia + Thiocysteine (R02408, EC 4.4.1.1, 4.4.1.13). Catalysed by kynurenine---oxoglutarate transaminase / cysteine-S-conjugate beta-lyase / glutamine---phenylpyruvate transaminase: KYAT3, KYAT1; cystathionine gamma-lyase: CTH.
  L-Cysteate <=> 3-Sulfopyruvate. L-Cysteate + 2-Oxoglutarate <=> 3-Sulfopyruvate + L-Glutamate (R02433, EC 2.6.1.1). Catalysed by aspartate aminotransferase, cytoplasmic: GOT1L1, GOT1; aspartate aminotransferase, mitochondrial: GOT2.
  Pyruvate <=> Mercaptopyruvate. Mercaptopyruvate + Thioredoxin <=> Hydrogen sulfide + Pyruvate + Thioredoxin disulfide (R03105, EC 2.8.1.2). Catalysed by thiosulfate/3-mercaptopyruvate sulfurtransferase: TST (101953634), MPST (101953929).
  Mercaptopyruvate <=> L-Cysteine. L-Cysteine + 2-Oxoglutarate <=> Mercaptopyruvate + L-Glutamate (R00895, EC 2.6.1.3). Catalysed by cysteine transaminase: CISD1 (101944046).
  3-Sulfinylpyruvate <=> 3-Sulfino-L-alanine. 3-Sulfino-L-alanine + 2-Oxoglutarate <=> 3-Sulfinylpyruvate + L-Glutamate (R02619, EC 2.6.1.1). Catalysed by aspartate aminotransferase, cytoplasmic: GOT1L1, GOT1; aspartate aminotransferase, mitochondrial: GOT2.
  3-Sulfino-L-alanine <=> L-Cysteine. L-Cysteine + Oxygen <=> 3-Sulfino-L-alanine (R00893, EC 1.13.11.20). Catalysed by cysteine dioxygenase: CDO1 (101939943).
  L-Cysteine + [Enzyme]-cysteine <=> [Enzyme]-S-sulfanylcysteine. [Enzyme]-cysteine + L-Cysteine <=> [Enzyme]-S-sulfanylcysteine + L-Alanine (R07460, EC 2.8.1.7). Catalysed by cysteine desulfurase: NFS1 (101947082).
  3-Sulfino-L-alanine <=> Hypotaurine. 3-Sulfino-L-alanine <=> Hypotaurine + CO2 (R02466, EC 4.1.1.15, 4.1.1.29). Catalysed by glutamate decarboxylase: GAD1, 101935566, GAD2; sulfinoalanine decarboxylase / aspartate 1-decarboxylase: GADL1, CSAD.
  Taurine <=> L-Cysteate. L-Cysteate <=> Taurine + CO2 (R01682, EC 4.1.1.15, 4.1.1.29). Catalysed by glutamate decarboxylase: GAD1, 101935566, GAD2; sulfinoalanine decarboxylase / aspartate 1-decarboxylase: GADL1, CSAD.
  Hypotaurine <=> Taurine. Hypotaurine + NADPH + H+ + Oxygen <=> Taurine + NADP+ + H2O (R12959, EC 1.8.1.-). Catalysed by dimethylaniline monooxygenase (N-oxide forming) / hypotaurine monooxygenase: 101940259, 101940523, 101940796, 101942967, 101943609, 101947136, 101948084, 101952401.
  Mercaptopyruvate <=> L-Cysteine. L-Cysteine + 2-Oxoglutarate <=> Mercaptopyruvate + Glutamate (R00896, EC 2.6.1.1). Catalysed by aspartate aminotransferase, cytoplasmic: GOT1L1, GOT1; aspartate aminotransferase, mitochondrial: GOT2.
  Phosphoenolpyruvate <=> Pyruvate. Nucleoside triphosphate + Pyruvate <=> NDP + Phosphoenolpyruvate (R02320, EC 2.7.1.40). Catalysed by pyruvate kinase: PKM; pyruvate kinase isozymes R/L: PKLR.
  Oxaloacetate <=> L-Aspartate. L-Aspartate + H2O + Oxygen <=> Oxaloacetate + Ammonia + Hydrogen peroxide (R00357, EC 1.4.3.2). Catalysed by L-amino-acid oxidase: 101935439, 101941085, 101942263, 101942815, 101943090, 101944444.
  2-Oxoglutarate <=> Succinyl-CoA. 2-Oxoglutarate + CoA + NAD+ <=> Succinyl-CoA + CO2 + NADH + H+ (R08549, EC 1.2.1.105). Catalysed by 2-oxoglutarate dehydrogenase E1 component: OGDH, OGDHL; dihydrolipoyl dehydrogenase: DLD; 2-oxoglutarate dehydrogenase E2 component (dihydrolipoamide succinyltransferase): DLST.
  D-Glutamate <=> D-Glutamine. D-Glutamine + H2O <=> D-Glutamate + Ammonia (R01579, EC 3.5.1.2). Catalysed by glutaminase: GLS.
  D-Glutamate <=> 5-Oxo-D-proline. D-Glutamate <=> 5-Oxo-D-proline + H2O (R01583, EC 4.2.1.48). Catalysed by D-glutamate cyclase: DGLUCY (101937326).
  trans,trans-Farnesyl diphosphate <=> Squalene. 2 trans,trans-Farnesyl diphosphate + NADPH + H+ <=> Squalene + 2 Diphosphate + NADP+ (R06223, EC 2.5.1.21). Catalysed by farnesyl-diphosphate farnesyltransferase: FDFT1, 101942618.
  Lanosterol <=> 4,4-Dimethyl-5alpha-cholesta-8,14,24-trien-3beta-ol. Lanosterol + 6 Reduced ferredoxin + 6 H+ + 3 Oxygen <=> 4,4-Dimethyl-5alpha-cholesta-8,14,24-trien-3beta-ol + Formate + 6 Oxidized ferredoxin + 4 H2O (R12323, EC 1.14.15.36). Catalysed by sterol 14alpha-demethylase: 101934931.
  Zymosterol <=> 5alpha-Cholesta-7,24-dien-3beta-ol (R04804, EC 5.3.3.5). Catalysed by cholestenol Delta-isomerase: EBP.
  Desmosterol <=> Cholesterol. Cholesterol + NADP+ <=> Desmosterol + H+ + NADPH (R01457, EC 1.3.1.72). Catalysed by Delta24-sterol reductase: DHCR24.
  7-Dehydrodesmosterol <=> 7-Dehydrocholesterol. 7-Dehydrodesmosterol + NADPH + H+ <=> 7-Dehydrocholesterol + NADP+ (R07507, EC 1.3.1.72). Catalysed by Delta24-sterol reductase: DHCR24.
  Lathosterol <=> 5alpha-Cholesta-7,24-dien-3beta-ol. Lathosterol + NADP+ <=> 5alpha-Cholesta-7,24-dien-3beta-ol + NADPH + H+ (R05703, EC 1.3.1.72). Catalysed by Delta24-sterol reductase: DHCR24.
  2-Methylpropanoyl-CoA <=> 2-Methylprop-2-enoyl-CoA. 2-Methylpropanoyl-CoA + Acceptor <=> 2-Methylprop-2-enoyl-CoA + Reduced acceptor (R02661, EC 1.3.8.1, 1.3.8.5, 1.3.8.7, 1.3.99.-). Catalysed by butyryl-CoA dehydrogenase: ACADS; acyl-CoA dehydrogenase: ACADM; short-chain 2-methylacyl-CoA dehydrogenase: ACADSB; isobutyryl-CoA dehydrogenase: ACAD8 (101953866).
  2-Methylprop-2-enoyl-CoA <=> (S)-3-Hydroxyisobutyryl-CoA. 2-Methylprop-2-enoyl-CoA + H2O <=> (S)-3-Hydroxyisobutyryl-CoA (R04224, EC 4.2.1.17). Catalysed by enoyl-CoA hydratase: ECHS1; enoyl-CoA hydratase / 3-hydroxyacyl-CoA dehydrogenase / 3,2-trans-enoyl-CoA isomerase: EHHADH; enoyl-CoA hydratase / long-chain 3-hydroxyacyl-CoA dehydrogenase: HADHA.
  (S)-3-Hydroxyisobutyryl-CoA <=> (S)-3-Hydroxyisobutyrate. (S)-3-Hydroxyisobutyryl-CoA + H2O <=> CoA + (S)-3-Hydroxyisobutyrate (R05064, EC 3.1.2.4). Catalysed by 3-hydroxyisobutyryl-CoA hydrolase: HIBCH.
  (S)-3-Hydroxyisobutyrate <=> (S)-Methylmalonate semialdehyde. (S)-3-Hydroxyisobutyrate + NAD+ <=> (S)-Methylmalonate semialdehyde + NADH + H+ (R05066, EC 1.1.1.31). Catalysed by 3-hydroxyisobutyrate dehydrogenase: HIBADH (101932441).
  (S)-Methylmalonate semialdehyde <=> Propanoyl-CoA. (S)-Methylmalonate semialdehyde + CoA + NAD+ <=> Propanoyl-CoA + CO2 + NADH + H+ (R00935, EC 1.2.1.27). Catalysed by malonate-semialdehyde dehydrogenase (acetylating) / methylmalonate-semialdehyde dehydrogenase: ALDH6A1.
  (S)-Methylmalonate semialdehyde <=> Methylmalonate. (S)-Methylmalonate semialdehyde + NAD+ + H2O <=> Methylmalonate + NADH + H+ (R03869, EC 1.2.1.3). Catalysed by aldehyde dehydrogenase (NAD+): ALDH3A2, ALDH16A1, ALDH2; aldehyde dehydrogenase family 9 member A1: ALDH9A1; aldehyde dehydrogenase family 7 member A1: ALDH7A1.
  (S)-Methylmalonate semialdehyde <=> Methylmalonate. Methylmalonate + Hydrogen peroxide <=> (S)-Methylmalonate semialdehyde + Oxygen + H2O (R03871, EC 1.2.3.1). Catalysed by aldehyde oxidase: 101949109, AOX1.
  (S)-Methylmalonate semialdehyde <=> L-3-Aminoisobutanoate. L-3-Aminoisobutanoate + 2-Oxoglutarate <=> (S)-Methylmalonate semialdehyde + L-Glutamate (R04188, EC 2.6.1.22). Catalysed by 4-aminobutyrate aminotransferase / (S)-3-amino-2-methylpropionate transaminase: ABAT.
  2-Methylpropanoyl-CoA <=> [Dihydrolipoyllysine-residue (2-methylpropanoyl)transferase] S-(2-methylpropanoyl)dihydrolipoyllysine. 2-Methylpropanoyl-CoA + Enzyme N6-(dihydrolipoyl)lysine <=> CoA + [Dihydrolipoyllysine-residue (2-methylpropanoyl)transferase] S-(2-methylpropanoyl)dihydrolipoyllysine (R02662, EC 2.3.1.168). Catalysed by 2-oxoisovalerate dehydrogenase E2 component (dihydrolipoyl transacylase): DBT.
  (9Z,12Z,15Z)-Octadecatrienoic acid <=> Phosphatidylcholine. Phosphatidylcholine + H2O <=> 1-Acyl-sn-glycero-3-phosphocholine + (9Z,12Z,15Z)-Octadecatrienoic acid (R07859, EC 3.1.1.4). Catalysed by secretory phospholipase A2: PROCA1 (101932063), 101932432, 101932692, PLA2G10 (101942418), PLA2G3 (101945476), PLA2G12B (101946229), PLA2G1B (101946734), 101948582, 101950940, PLA2G12A (135972081); phospholipase B1, membrane-associated: PLB1 (101947653); cytosolic phospholipase A2: 101934086, 101934370, 101934642, 101934938, 101935221, 101935501, PLA2G4F (101935773), 101935895, 101942789, PLA2G4A (101948562), 101949272, 101951104, 112060933; HRAS-like suppressor 3: 101931683, 101937232, 101950913, 101951554, 101952358, 101952614.
  Phosphatidylcholine <=> Phosphatidate. Phosphatidylcholine + H2O <=> Phosphatidate + Choline (R01310, EC 3.1.4.4). Catalysed by phospholipase D1/2: PLD1 (101931414); phospholipase D3/4: PLD4 (101942697), 101946465, PLD3 (101947421).
  Phosphatidylcholine <=> Phosphatidylserine. Phosphatidylcholine + L-Serine <=> Phosphatidylserine + Choline (R07377). Catalysed by phosphatidylserine synthase 1: PTDSS1 (101949650).
  (9Z,12Z,15Z)-Octadecatrienoic acid <=> Phosphatidylcholine. Phosphatidylcholine + H2O <=> 2-Acyl-sn-glycero-3-phosphocholine + (9Z,12Z,15Z)-Octadecatrienoic acid (R07860, EC 3.1.1.32). Catalysed by HRAS-like suppressor 3: 101931683, 101937232, 101950913, 101951554, 101952358, 101952614.
  Phenylpyruvate <=> 2-Hydroxyphenylacetate. Phenylpyruvate + Oxygen <=> 2-Hydroxyphenylacetate + CO2 (R01372, EC 1.13.11.27). Catalysed by 4-hydroxyphenylpyruvate dioxygenase: HPD.
  Phenylpyruvate <=> 2-Hydroxy-3-phenylpropenoate (R01378, EC 5.3.2.1). Catalysed by phenylpyruvate tautomerase: 101933859, 101934100.
  L-Phenylalanine <=> Phenylpyruvate. L-Phenylalanine + H2O + Oxygen <=> Phenylpyruvate + Ammonia + Hydrogen peroxide (R00689, EC 1.4.3.2). Catalysed by L-amino-acid oxidase: 101935439, 101941085, 101942263, 101942815, 101943090, 101944444.
  3-Fumarylpyruvate <=> Fumarate + Pyruvate. 3-Fumarylpyruvate + H2O <=> Fumarate + Pyruvate (R01085, EC 3.7.1.5). Catalysed by acylpyruvate hydrolase: FAHD1 (101939243).
  Gentisate aldehyde <=> 2,5-Dihydroxybenzoate. 2,5-Dihydroxybenzoate + Hydrogen peroxide <=> Gentisate aldehyde + Oxygen + H2O (R02657, EC 1.2.3.1). Catalysed by aldehyde oxidase: 101949109, AOX1.
  L-Phenylalanine <=> Phenethylamine. L-Phenylalanine <=> Phenethylamine + CO2 (R00699, EC 4.1.1.28). Catalysed by aromatic-L-amino-acid/L-tryptophan decarboxylase: DDC.
  L-Phenylalanine <=> L-Tyrosine. Tetrahydrobiopterin + L-Phenylalanine + Oxygen <=> Dihydrobiopterin + L-Tyrosine + H2O (R01795, EC 1.14.16.1). Catalysed by phenylalanine-4-hydroxylase: PAH (101940050).
  L-Tyrosine + 3,4-Dihydroxy-L-phenylalanine <=> Dopaquinone. 3,4-Dihydroxy-L-phenylalanine + L-Tyrosine + Oxygen <=> Dopaquinone + 3,4-Dihydroxy-L-phenylalanine + H2O (R02078, EC 1.14.18.1). Catalysed by tyrosinase: TYR.
  3-(4-Hydroxyphenyl)pyruvate <=> 2-Hydroxy-3-(4-hydroxyphenyl)propenoate (R03342, EC 5.3.2.1). Catalysed by phenylpyruvate tautomerase: 101933859, 101934100.
  Mandelonitrile <=> Prunasin. Prunasin + H2O <=> Mandelonitrile + D-Glucose (R02558, EC 3.2.1.21). Catalysed by beta-glucosidase: 101944471; beta-glucosidase: 101946141.
  Prunasin <=> Amygdalin. Prunasin + D-Glucose <=> Amygdalin + H2O (R02985, EC 3.2.1.21). Catalysed by beta-glucosidase: 101944471; beta-glucosidase: 101946141.
  Quercetin <=> Isoquercitrin. Isoquercitrin + H2O <=> Quercetin + beta-D-Glucose (R13065, EC 3.2.1.21). Catalysed by beta-glucosidase: 101944471; beta-glucosidase: 101946141.
  4-Coumaryl alcohol <=> p-Hydroxyphenyl lignin (R04007, EC 1.11.1.7). Catalysed by peroxiredoxin 6: PRDX6 (101951311).
  Coniferyl alcohol <=> Guaiacyl lignin (R02596, EC 1.11.1.7). Catalysed by peroxiredoxin 6: PRDX6.
  Sinapyl alcohol <=> Syringyl lignin (R03919, EC 1.11.1.7). Catalysed by peroxiredoxin 6: PRDX6.
  cis-Aconitate <=> Itaconate. cis-Aconitate <=> Itaconate + CO2 (R02243, EC 4.1.1.6). Catalysed by aconitate decarboxylase: 101937974, ACOD1 (101939682).
  Citrate <=> beta-Citryl-L-glutamate. ATP + Citrate + L-Glutamate <=> ADP + Orthophosphate + beta-Citryl-L-glutamate (R10677, EC 6.3.1.17). Catalysed by beta-citrylglutamate/N-acetylaspartylglutamate synthase: RIMKLB (101943668).
  3-Phospho-D-glyceroyl phosphate <=> 2,3-Bisphospho-D-glycerate (R01662, EC 5.4.2.4). Catalysed by bisphosphoglycerate/phosphoglycerate mutase: BPGM.
  2,3-Bisphospho-D-glycerate <=> 3-Phospho-D-glycerate. 2,3-Bisphospho-D-glycerate + Protein histidine <=> 3-Phospho-D-glycerate + Protein N(tau)-phospho-L-histidine (R01516, EC 5.4.2.11). Catalysed by bisphosphoglycerate/phosphoglycerate mutase: BPGM.
  2,3-Bisphospho-D-glycerate <=> 2-Phospho-D-glycerate. 2,3-Bisphospho-D-glycerate + H2O <=> 2-Phospho-D-glycerate + Orthophosphate (R09532, EC 3.1.3.80). Catalysed by multiple inositol-polyphosphate phosphatase / 2,3-bisphosphoglycerate 3-phosphatase: MINPP1 (101932598).
  D-Ribulose 5-phosphate <=> D-Ribulose. ATP + D-Ribulose <=> ADP + D-Ribulose 5-phosphate (R01526, EC 2.7.1.47). Catalysed by D-ribulokinase: FGGY (101931348).
  GTP <=> GMP. GTP + H2O <=> GMP + Diphosphate (R00426, EC 3.6.1.9). Catalysed by ectonucleotide pyrophosphatase/phosphodiesterase family member 1/3: ENPP1, ENPP3.
  GMP <=> GDP. GDP + H2O <=> GMP + Orthophosphate (R00328, EC 3.6.1.5, 3.6.1.6). Catalysed by apyrase: 101944035, 101946123, ENTPD8, ENTPD1, ENTPD3; ectonucleoside triphosphate diphosphohydrolase 5/6: ENTPD6 (101938561), ENTPD5 (101951614); soluble calcium-activated nucleotidase 1: CANT1 (101936718); ectonucleoside triphosphate diphosphohydrolase 4: ENTPD4 (101947170).
  GDP <=> GTP. GTP + H2O <=> GDP + Orthophosphate (R00335, EC 3.6.1.5). Catalysed by apyrase: 101944035, 101946123, ENTPD8, ENTPD1, ENTPD3.
  Guanosine 3'-diphosphate 5'-triphosphate <=> Guanosine 3',5'-bis(diphosphate). Guanosine 3'-diphosphate 5'-triphosphate + H2O <=> Guanosine 3',5'-bis(diphosphate) + Orthophosphate (R03409, EC 3.6.1.11). Catalysed by exopolyphosphatase: PRUNE1 (101938915).
  Guanosine 3',5'-bis(diphosphate) <=> GDP. Guanosine 3',5'-bis(diphosphate) + H2O <=> GDP + Diphosphate (R00336, EC 3.1.7.2). Catalysed by guanosine-3',5'-bis(diphosphate) 3'-pyrophosphohydrolase: HDDC3 (101933529).
  GDP <=> GTP. GTP + Pyruvate <=> GDP + Phosphoenolpyruvate (R00430, EC 2.7.1.40). Catalysed by pyruvate kinase: PKM; pyruvate kinase isozymes R/L: PKLR.
  GTP <=> 3',5'-Cyclic GMP. GTP <=> 3',5'-Cyclic GMP + Diphosphate (R00434, EC 4.6.1.1, 4.6.1.2). Catalysed by adenylate cyclase 1: ADCY1 (101935286); adenylate cyclase 2: ADCY2 (101952054); adenylate cyclase 3: ADCY3 (101948171); adenylate cyclase 4: ADCY4 (101936524); adenylate cyclase 5: ADCY5 (101950146); adenylate cyclase 6: ADCY6 (101948443); adenylate cyclase 7: ADCY7 (101938536); adenylate cyclase 8: ADCY8 (101947738); adenylate cyclase 9: ADCY9 (101940138); guanylate cyclase soluble subunit alpha: GUCY1A2 (101945080), GUCY1A1 (101948053); guanylate cyclase soluble subunit beta: 101944882, GUCY1B1 (101947603), 101952801; heat-stable enterotoxin receptor: 101940459, GUCY2C (101941251); guanylate cyclase 2D/E: GUCY2D (101953314); atrial natriuretic peptide receptor 1: NPR1 (101943791); atrial natriuretic peptide receptor 2: 101939273; guanylate cyclase 2G: 101944291.
  3',5'-Cyclic GMP <=> GMP. 3',5'-Cyclic GMP + H2O <=> GMP (R01234, EC 3.1.4.17, 3.1.4.35). Catalysed by cGMP-inhibited 3',5'-cyclic phosphodiesterase B: PDE3B (101941595); dual 3',5'-cyclic-AMP and -GMP phosphodiesterase 11: PDE11A (101940299); calcium/calmodulin-dependent 3',5'-cyclic nucleotide phosphodiesterase: PDE1A (101938672), PDE1C (101949417), PDE1B (101950981); rod cGMP-specific 3',5'-cyclic phosphodiesterase subunit beta: PDE6B (101949535); cone cGMP-specific 3',5'-cyclic phosphodiesterase subunit alpha': PDE6C (101946485); retinal rod rhodopsin-sensitive cGMP 3',5'-cyclic phosphodiesterase subunit delta: PDE6D (101954006); retinal rod rhodopsin-sensitive cGMP 3',5'-cyclic phosphodiesterase subunit gamma: PDE6G (103306061); retinal cone rhodopsin-sensitive cGMP 3',5'-cyclic phosphodiesterase subunit gamma: PDE6H (101952796); high affinity cGMP-specific 3',5'-cyclic phosphodiesterase 9: PDE9A (101934302); cGMP-specific 3',5'-cyclic phosphodiesterase: PDE5A (101944720); cGMP-dependent 3',5'-cyclic phosphodiesterase: PDE2A (101951511); cAMP and cAMP-inhibited cGMP 3',5'-cyclic phosphodiesterase 10: PDE10A (101944262); cGMP-inhibited 3',5'-cyclic phosphodiesterase A: PDE3A (101951151).
  Guanine <=> GMP. GMP + Diphosphate <=> Guanine + 5-Phospho-alpha-D-ribose 1-diphosphate (R01229, EC 2.4.2.8). Catalysed by hypoxanthine phosphoribosyltransferase: HPRT1 (101943310).
  Xanthine <=> Xanthosine 5'-phosphate. Xanthosine 5'-phosphate + Diphosphate <=> Xanthine + 5-Phospho-alpha-D-ribose 1-diphosphate (R02142, EC 2.4.2.8). Catalysed by hypoxanthine phosphoribosyltransferase: HPRT1.
  Xanthosine 5'-phosphate <=> Xanthosine. Xanthosine 5'-phosphate + H2O <=> Xanthosine + Orthophosphate (R02719, EC 3.1.3.5). Catalysed by 5'-nucleotidase: NT5M, 101931885, NT5C, NT5C2, NT5C1B, NT5C1A, NT5DC4, 101953472; 5'-nucleotidase: NT5E.
  Xanthosine <=> Xanthine. Xanthosine + Orthophosphate <=> Xanthine + alpha-D-Ribose 1-phosphate (R02297, EC 2.4.2.1). Catalysed by purine-nucleoside phosphorylase: PNP.
  1,7-Dimethylxanthine <=> 1,7-Dimethyluric acid. 1,7-Dimethylxanthine + Oxygen + H2O <=> 1,7-Dimethyluric acid + Hydrogen peroxide (R07977, EC 1.17.3.2). Catalysed by xanthine dehydrogenase/oxidase: XDH.
  dGTP <=> dGMP. dGTP + H2O <=> dGMP + Diphosphate (R01855, EC 3.6.1.-). Catalysed by XTP/dITP diphosphohydrolase: ITPA (101952951).
  Deoxyguanosine <=> dGMP. ATP + Deoxyguanosine <=> ADP + dGMP (R01967, EC 2.7.1.113). Catalysed by deoxycitidine/deoxyadenosine/deoxyguanosine kinase: DCK (101948329); deoxyguanosine kinase: DGUOK (101952040).
  Deoxyguanosine <=> dGMP. dGMP + H2O <=> Deoxyguanosine + Orthophosphate (R01968, EC 3.1.3.5, 3.1.3.89). Catalysed by 5'-nucleotidase: NT5M, 101931885, NT5C, NT5C2, NT5C1B, NT5C1A, NT5DC4, 101953472; 5'-deoxynucleotidase: HDDC2 (101935485); 5'-nucleotidase: NT5E.
  Deoxyguanosine <=> Guanine. Deoxyguanosine + Orthophosphate <=> Guanine + 2-Deoxy-D-ribose 1-phosphate (R01969, EC 2.4.2.1). Catalysed by purine-nucleoside phosphorylase: PNP.
  Dihydrofolate <=> Folate. Dihydrofolate + NAD+ <=> Folate + NADH + H+ (R02235, EC 1.5.1.3). Catalysed by dihydrofolate reductase: DHFR.
  Folate <=> Tetrahydrofolate. Tetrahydrofolate + 2 NAD+ <=> Folate + 2 NADH + 2 H+ (R00937, EC 1.5.1.3). Catalysed by dihydrofolate reductase: DHFR.
  Tetrahydrofolate <=> 10-Formyltetrahydrofolate. 10-Formyltetrahydrofolate + NADP+ + H2O <=> Tetrahydrofolate + CO2 + NADPH + H+ (R00941, EC 1.5.1.6). Catalysed by formyltetrahydrofolate dehydrogenase: ALDH1L2 (101938032).
  5,10-Methylenetetrahydrofolate <=> 5-Methyltetrahydrofolate. 5-Methyltetrahydrofolate + NADP+ <=> 5,10-Methylenetetrahydrofolate + NADPH + H+ (R01224, EC 1.5.1.53). Catalysed by methylenetetrahydrofolate reductase (NADPH): MTHFR (101950023).
  Tetrahydrofolate <=> Folinic acid. Folinic acid + L-Glutamate <=> Tetrahydrofolate + N-Formyl-L-glutamate (R03189, EC 2.1.2.5). Catalysed by glutamate formiminotransferase / formiminotetrahydrofolate cyclodeaminase: FTCD.
  Folinic acid <=> 5,10-Methenyltetrahydrofolate. ATP + Folinic acid + H+ <=> ADP + Orthophosphate + 5,10-Methenyltetrahydrofolate (R02301, EC 6.3.3.2). Catalysed by 5-formyltetrahydrofolate cyclo-ligase: MTHFS (101934911).
  5,10-Methenyltetrahydrofolate <=> 5-Formiminotetrahydrofolate. 5-Formiminotetrahydrofolate + H+ <=> 5,10-Methenyltetrahydrofolate + Ammonia (R02302, EC 4.3.1.4). Catalysed by glutamate formiminotransferase / formiminotetrahydrofolate cyclodeaminase: FTCD.
  Tetrahydrofolate <=> 10-Formyltetrahydrofolate. L-Methionyl-tRNA + 10-Formyltetrahydrofolate <=> Tetrahydrofolate + N-Formylmethionyl-tRNA (R03940, EC 2.1.2.9). Catalysed by methionyl-tRNA formyltransferase: MTFMT (101933643).
  Tetrahydrofolate <=> 5,10-Methenyltetrahydrofolate. 5'-Phosphoribosylglycinamide + 5,10-Methenyltetrahydrofolate + H2O <=> 5'-Phosphoribosyl-N-formylglycinamide + Tetrahydrofolate (R04326, EC 2.1.2.2). Catalysed by phosphoribosylamine--glycine ligase / phosphoribosylglycinamide formyltransferase / phosphoribosylformylglycinamidine cyclo-ligase: GART, 101946162.
  Folate <=> Tetrahydrofolate. Tetrahydrofolate + 2 NADP+ <=> Folate + 2 NADPH + 2 H+ (R00940, EC 1.5.1.3). Catalysed by dihydrofolate reductase: DHFR.
  Dihydrofolate <=> Folate. Dihydrofolate + NADP+ <=> Folate + NADPH + H+ (R02236, EC 1.5.1.3). Catalysed by dihydrofolate reductase: DHFR.
  L-Methionine <=> 4-Methylthio-2-oxobutanoic acid. L-Methionine + H2O + Oxygen <=> 4-Methylthio-2-oxobutanoic acid + Ammonia + Hydrogen peroxide (R00648, EC 1.4.3.2). Catalysed by L-amino-acid oxidase: 101935439, 101941085, 101942263, 101942815, 101943090, 101944444.
  Methanethiol <=> Hydrogen sulfide. Methanethiol + Oxygen + H2O <=> Hydrogen sulfide + Formaldehyde + Hydrogen peroxide (R01851, EC 1.8.3.4). Catalysed by methanethiol oxidase: SELENBP1 (101939550).
  Thiosulfate <=> Sulfite. Thiosulfate + Cyanide ion <=> Sulfite + Thiocyanate (R01931, EC 2.8.1.1). Catalysed by thiosulfate/3-mercaptopyruvate sulfurtransferase: TST, MPST.
  ADP <=> AMP. ADP + H2O <=> AMP + Orthophosphate (R00122, EC 3.6.1.5). Catalysed by apyrase: 101944035, 101946123, ENTPD8, ENTPD1, ENTPD3.
  AMP <=> Adenosine. ATP + Adenosine <=> ADP + AMP (R00185, EC 2.7.1.20). Catalysed by adenosine kinase: ADK (101948150).

Name of this pathway: Metabolic pathways - Chrysemys picta (western painted turtle)
KEGG pathway cpic01100
